Pathway: Integrated stress response (ISR) signaling pathway - Leptotrichia sp. oral taxon 212
KEGG pathway leo04156
Organism: Leptotrichia sp. oral taxon 212 (Prokaryotes > Bacteria > Fusobacteriota > Leptotrichia)
The steps and any description are KEGG's general ones. This genome's genes are matched to them by orthology.
Only part of this genome's gene assignments is listed here.
Class: Cellular Processes > Cell growth and death

[Genes]
- dnaK (AMK43_08510): molecular chaperone DnaK [K04043]
- groEL (AMK43_04150): chaperonin GroEL [K04077; EC 5.6.1.7]
